modelSbo (franciscozorrilla/Chalmers-iGEM2018): Exchange and demand reactions
Organism: an organism or community that the file does not name
169 reactions.

Boundary reactions, extracellular, leaves the system: (1->3)-beta-D-glucan; (R)-carnitine; (R)-lactate; (R)-mevalonate; (R)-pantothenate; (R,R)-2,3-butanediol; (S)-3-methyl-2-oxopentanoate; (S)-lactate; (S)-malate; 1-(sn-glycero-3-phospho)-1D-myo-inositol; 1-acylglycerophosphocholine; 2'-deoxyadenosine; 2'-deoxyguanosine; 2'-deoxyinosine; 2'-deoxyuridine; 2-isopropylmalate; 2-methylbutanal; 2-methylbutanol; 2-methylbutyl acetate; 2-oxoglutarate; 2-phenylethanol; 3-methylbutanal; 4-aminobenzoate; 5-aminolevulinate; 5-formyltetrahydrofolic acid; 7,8-diaminononanoate; 8-amino-7-oxononanoate; 9H-xanthine; acetaldehyde; acetate; adenine; adenosine 3',5'-bismonophosphate; adenosine; allantoate; allantoin; trehalose; alpha-D-glucosamine 6-phosphate; bicarbonate; biotin; carbon dioxide; choline; citrate; cytidine; cytosine; D-arabinose; D-fructose; D-galactose; D-galacturonate; D-glucitol; D-mannose; D-ribose; D-xylose; decanoate; deoxycytidine; dTTP; episterol; ergosterol; ethanol; ethanolamine; ethyl acetate; fecosterol; FMN; folate; formate; fumarate; gamma-aminobutyrate; glutathione disulfide; glutathione; glycerol; L-glycine; glycolaldehyde; glyoxylate; guanine; guanosine; hexadecanal; hypoxanthine; indol-3-ylacetaldehyde; inosine; isoamyl acetate; isoamylol; isobutanol; isobutyl acetate; isobutyraldehyde; L-alanine; L-arabinitol; L-arabinose; L-arginine; L-asparagine; L-aspartate; L-cysteine; L-glucitol; L-glutamate; L-glutamine; L-histidine; L-homoserine; L-isoleucine; L-leucine; L-lysine; L-methionine; L-phenylalanine; L-proline; L-serine; L-sorbose; L-threonine; L-tryptophan; L-tyrosine; L-valine; lanosterol; laurate; maltose; myo-inositol; N,N'-diformyldityrosine; nicotinate; NMN; octanoate; ornithine; oxaloacetate; palmitate; palmitoleate; pectin; phenethyl acetate; phenylacetaldehyde; putrescine; pyridoxine; pyruvate; riboflavin; S-adenosyl-L-methionine; S-methyl-L-methionine; sn-glycero-3-phosphocholine; spermidine; spermine; stearate; succinate; sucrose; sulphite; taurine; TDP; thiamine; TMP; thymidine; tryptophol; uracil; urea; uridine; xanthosine; xylitol; zymosterol; 14-demethyllanosterol; ergosta-5,7,22,24(28)-tetraen-3beta-ol; butyrate.
Boundary reactions, extracellular, leaves the system: hexanoate; oleate; myristate; raffinose; melibiose.
Boundary reactions, extracellular, both ways: ammonium; D-glucose; H+; iron(2+); oxygen; phosphate; potassium; sodium; sulphate; H2O; D-glucose.
Boundary reactions, cytoplasm, leaves the system: biomass.
Boundary reactions, cytoplasm, closed by default: lipid - backbones; lipid - tails.